Pyruvate metabolism in an organism or community that the file does not name
Subsystem of Glutamicibacter_sp_S15_bc15_testmultiplegenomes (TheMEMOLab/SalmonMicrobialGenomeAtlas_SMGA), a genome-scale metabolic model of an organism or community that the file does not name. It holds 6 reactions and 7 genes.
The model file names no subsystems; reactions are grouped by the subsystem or pathway that their identifiers have in BiGG, VMH, KEGG or MetaCyc, so a group may be only a fragment of its pathway.

reaction | equation | compartment | EC | gene rule | PMID
acetyl CoA glyoxylate C acetyltransferase thioester hydrolysing carboxymethyl forming | H2O + Glyoxylate + Acetyl-CoA → H+ + CoA + L-Malate | cytosol | 2.3.3.9, 4.1.3.2 | Glutamicibacter_sp._S15_bc15__testmultiplegenomes.RAST.CDS.865 or Glutamicibacter_sp._S15_bc15__testmultiplegenomes.RAST.CDS.381 | -
S malate NAD plus oxidoreductase decarboxylating | NAD+ + L-Malate → CO2 + Pyruvate + NADH | cytosol | 1.1.1.38, 1.1.1.39 | Glutamicibacter_sp._S15_bc15__testmultiplegenomes.RAST.CDS.3764 | -
S Lactate ferricytochrome c 2 oxidoreductase | 2 Ferricytochrome c-553 + L-Lactate ⇌ 2 H+ + Pyruvate + 2 Ferrocytochrome c-553 | cytosol | 1.1.2.3 | Glutamicibacter_sp._S15_bc15__testmultiplegenomes.RAST.CDS.3953 | -
S Malate NADP plus oxidoreductaseoxaloacetate decarboxylating | NADP+ + L-Malate → CO2 + Pyruvate + NADPH | cytosol | 1.1.1.40 | Glutamicibacter_sp._S15_bc15__testmultiplegenomes.RAST.CDS.382 | -
S Malate acceptor oxidoreductase | H+ + FAD + L-Malate ⇌ Oxaloacetate + FADH2 | cytosol | 1.1.5.4 | Glutamicibacter_sp._S15_bc15__testmultiplegenomes.RAST.CDS.2078 | -
S lactaldehyde NAD plus oxidoreductase | H2O + NAD+ + L-Lactaldehyde ⇌ 2 H+ + NADH + L-Lactate | cytosol | 1.2.1.-, 1.2.1.21, 1.2.1.22 | Glutamicibacter_sp._S15_bc15__testmultiplegenomes.RAST.CDS.370 | -

Genes: Glutamicibacter_sp._S15_bc15__testmultiplegenomes.RAST.CDS.3953, Glutamicibacter_sp._S15_bc15__testmultiplegenomes.RAST.CDS.3764, Glutamicibacter_sp._S15_bc15__testmultiplegenomes.RAST.CDS.382, Glutamicibacter_sp._S15_bc15__testmultiplegenomes.RAST.CDS.865, Glutamicibacter_sp._S15_bc15__testmultiplegenomes.RAST.CDS.381, Glutamicibacter_sp._S15_bc15__testmultiplegenomes.RAST.CDS.2078, Glutamicibacter_sp._S15_bc15__testmultiplegenomes.RAST.CDS.370